# Secondary Metabolites: Enterobacterial Common Antigen Biosynthesis (SMP0457302)

Organism: Escherichia coli UMN026
Category: Metabolite Pathway / Metabolic
Propagated by homology from SMP0000975

## Summary
The biosynthesis of a enterobacterial common antigen can begin with a di-trans,octa-cis-undecaprenyl phosphate interacts with a Uridine diphosphate-N-acetylglucosamine through undecaprenyl-phosphate α-N-acetylglucosaminyl transferase resulting in a N-acetyl-α-D-glucosaminyl-diphospho-ditrans,octacis-undecaprenol and a Uridine 5'-monophosphate. The N-acetyl-α-D-glucosaminyl-diphospho-ditrans,octacis-undecaprenol then reacts with an UDP-ManNAcA from the Amino sugar and nucleotide sugar metabolism pathway. This reaction is metabolized by a UDP-N-acetyl-D-mannosaminuronic acid transferase resulting in a uridine 5' diphosphate, a hydrogen ion and a Undecaprenyl N-acetyl-glucosaminyl-N-acetyl-mannosaminuronate-4-acetamido-4,6-dideoxy-D-galactose pyrophosphate. Glucose 1 phosphate can be metabolize by interacting with a hydrogen ion and a thymidine 5-triphosphate by either reacting with a dTDP-glucose pyrophosphorylase or a dTDP-glucose pyrophosphorylase 2 resulting in the release of a pyrophosphate and a dTDP-D-glucose. The latter compound is then dehydrated through an dTDP-glucose 4,6-dehydratase 2 resulting in water and dTDP-4-dehydro-6-deoxy-D-glucose. The latter compound interacts with L-glutamic acid through a dTDP-4-dehydro-6-deoxy-D-glucose transaminase resulting in the release of oxoglutaric acid and dTDP-thomosamine. The latter compound interacts with acetyl-coa through a dTDP-fucosamine acetyltransferase resulting in a Coenzyme A, a hydrogen Ion and a TDP-Fuc4NAc. Undecaprenyl N-acetyl-glucosaminyl-N-acetyl-mannosaminuronate-4-acetamido-4,6-dideoxy-D-galactose pyrophosphate then interacts with a TDP--Fuc4NAc through a 4-acetamido-4,6-dideoxy-D-galactose transferase resulting in a hydrogen ion, a dTDP and a Undecaprenyl N-acetyl-glucosaminyl-N-acetyl-mannosaminuronate-4-acetamido-4,6-dideoxy-D-galactose pyrophosphate. This compound is then transported through a protein wzxE into the periplasmic space so that it can be incorporated into the outer membrane.

## References
PMID 1722555, PMID 1730666, PMID 11024259, PMID 1379743, PMID 9278503, PMID 16738553, PMID 11673418, PMID 8366065, PMID 16397293, PMID 7517391, PMID 9097040, PMID 12621029